A KEGG organism pathway
Organism: Pseudomonas savastanoi pv. savastanoi (Prokaryotes > Bacteria > other Gammaproteobacteria > Pseudomonas)
Projected from a reference pathway through KEGG orthologs, so not all of it need apply to this organism.
Only part of this genome's gene assignments is listed here.

Interactions and regulation (reference wiring, genes placed by orthology)
  Orthophosphate is linked to PSA3335_00930 [phoR] (relation type not given).
  Succinate/(S)-Malate/L-Aspartate is linked to PSA3335_05915 [dctB] (relation type not given).
  PSA3335_22850 [pilS] activates PSA3335_05155 [rpoN] by phosphorylation.
  PSA3335_22685 [aer] group (PSA3335_22685 [aer], PSA3335_07935 [mcp], PSA3335_09610 [mcp], PSA3335_12490 [mcp], PSA3335_14200 [mcp], PSA3335_14795 [mcp], PSA3335_14895 [mcp], PSA3335_17725 [mcp]) activates PSA3335_07395 [cheB]/PSA3335_16700 [cheB] by phosphorylation.
  PSA3335_07395 [cheB]/PSA3335_16700 [cheB] inhibits PSA3335_22685 [aer] group by demethylation.
  PSA3335_10730 [wspB] activates PSA3335_10755 [wspR] by phosphorylation.
  PSA3335_10755 [wspR] is linked to 3',5'-Cyclic diGMP (relation type not given).

Genes
  PSA3335_12090: cytochrome-c oxidase, cbb3-type subunit I [K00404; EC 7.1.1.9]
  PSA3335_04000: acetyl-CoA acetyltransferase [K00626; EC 2.3.1.9]
  PSA3335_07685: acetyl-CoA acetyltransferase [K00626; EC 2.3.1.9]
  PSA3335_14460: acetyl-CoA acetyltransferase [K00626; EC 2.3.1.9]
  PSA3335_15680: acetyl-CoA acetyltransferase [K00626; EC 2.3.1.9]
  PSA3335_04720: alkaline phosphatase [K01113; EC 3.1.3.1]
  PSA3335_13955: glutaminase [K01425; EC 3.5.1.2]
  PSA3335_08920: UDP-N-acetylglucosamine 2-epimerase [K01791; EC 5.1.3.14]
  PSA3335_08025: glutamine synthetase [K01915; EC 6.3.1.2]
  PSA3335_11680: glutamate--ammonia ligase [K01915; EC 6.3.1.2]
  PSA3335_17405: type III glutamate--ammonia ligase [K01915; EC 6.3.1.2]
  PSA3335_26690: type I glutamate--ammonia ligase [K01915; EC 6.3.1.2]
  PSA3335_26940: glutamine synthetase [K01915; EC 6.3.1.2]
  PSA3335_26945: gamma-glutamylputrescine synthetase [K01915; EC 6.3.1.2]
  PSA3335_13080: capsular biosynthesis protein [K01991]
  PSA3335_03565: flagellar motor stator protein MotA [K02556]
  PSA3335_24850: pilus assembly protein PilG [K02657]
  PSA3335_22850: PAS domain-containing sensor histidine kinase [K02668; EC 2.7.13.3]
  PSA3335_05155: RNA polymerase factor sigma-54 [K03092]
  PSA3335_07935: chemotaxis protein [K03406]
  PSA3335_09610: chemotaxis protein [K03406]
  PSA3335_12490: chemotaxis protein [K03406]
  PSA3335_14200: chemotaxis protein [K03406]
  PSA3335_14795: chemotaxis protein [K03406]
  PSA3335_14895: chemotaxis protein [K03406]
  PSA3335_17725: chemotaxis protein [K03406]
  PSA3335_07395: chemotaxis response regulator protein-glutamate methylesterase [K03412; EC 3.1.1.61, 3.5.1.44]
  PSA3335_16700: chemotaxis protein CheB [K03412; EC 3.1.1.61, 3.5.1.44]
  PSA3335_22685: chemotaxis protein [K03776]
  PSA3335_09390: glycerol-3-phosphate ABC transporter substrate-binding protein [K07165]
  PSA3335_15415: Fe2+-dicitrate sensor protein [K07165]
  PSA3335_00930: phosphate regulon sensor histidine kinase PhoR [K07636; EC 2.7.13.3]
  PSA3335_22555: DNA-binding response regulator [K07660]
  PSA3335_16515: multidrug transporter subunit MdtC [K07788]
  PSA3335_15345: UDP-4-amino-4-deoxy-L-arabinose--oxoglutarate aminotransferase [K07806; EC 2.6.1.87]
  PSA3335_00345: alginate O-acetyltransferase [K08082; EC 2.7.13.3]
  PSA3335_04905: D-alanyl-D-alanine dipeptidase [K08641; EC 3.4.13.22]
  PSA3335_19580: cytochrome C [K08738]
  PSA3335_06375: amino acid ABC transporter permease [K10003]
  PSA3335_05915: two-component sensor histidine kinase [K10125; EC 2.7.13.3]
  PSA3335_01640: PAS domain-containing sensor histidine kinase [K11383; EC 2.7.13.3]
  PSA3335_09345: two-component system, cell cycle response regulator DivK [K11443]
  PSA3335_10755: diguanylate cyclase response regulator [K11444; EC 2.7.7.65]
  PSA3335_16090: C4-dicarboxylate ABC transporter permease [K11689]
  PSA3335_08190: hypothetical protein [K11690]
  PSA3335_16085: C4-dicarboxylate ABC transporter permease [K11690]
  PSA3335_10730: chemotaxis protein CheW [K13488]
  PSA3335_07825: sulfoxide reductase heme-binding subunit YedZ [K17247]
  PSA3335_22035: hybrid sensor histidine kinase/response regulator [K20973; EC 2.7.13.3]

Name of this pathway: Two-component system - Pseudomonas savastanoi pv. savastanoi
KEGG pathway psav02020
Class: Environmental Information Processing > Signal transduction

Two-component signal transduction systems enable bacteria to sense, respond, and adapt to changes in their environment or in their intracellular state. Each two-component system consists of a sensor protein-histidine kinase (HK) and a response regulator (RR). In the prototypical two-component pathway, the sensor HK phosphorylates its own conserved His residue in response to a signal(s) in the environment. Subsequently, the phosphoryl group of HK is transferred onto a specific Asp residue on the RR. The activated RR can then effect changes in cellular physiology, often by regulating gene expression. Two-component pathways thus often enable cells to sense and respond to stimuli by inducing changes in transcription.
